# Cardiolipin Biosynthesis CL(16:0/18:1(11Z)/16:1(9Z)/18:1(11Z)) (SMP0077354, PW078370)

Organism: Bos taurus
Category: Metabolite Pathway / Metabolic
Propagated by homology from SMP0027157

## Summary
Cardiolipin (CL) is an important component of the inner mitochondrial membrane where it constitutes about 20% of the total lipid composition. It is essential for the optimal function of numerous enzymes that are involved in mitochondrial energy metabolism. (Wikipedia) Cardiolipin biosynthesis occurs mainly in the mitochondria, but there also exists an alternative synthesis route for CDP-diacylglycerol that takes place in the endoplasmic reticulum. This second route may supplement this pathway. All membrane-localized enzymes are coloured dark green in the image. First, dihydroxyacetone phosphate (or glycerone phosphate) from glycolysis is used by the cytosolic enzyme glycerol-3-phosphate dehydrogenase [NAD(+)] to synthesize sn-glycerol 3-phosphate. Second, the mitochondrial outer membrane enzyme glycerol-3-phosphate acyltransferase esterifies an acyl-group to the sn-1 position of sn-glycerol 3-phosphate to form 1-acyl-sn-glycerol 3-phosphate (lysophosphatidic acid or LPA). Third, the enzyme 1-acyl-sn-glycerol-3-phosphate acyltransferase converts LPA into phosphatidic acid (PA or 1,2-diacyl-sn-glycerol 3-phosphate) by esterifying an acyl-group to the sn-2 position of the glycerol backbone. PA is then transferred to the inner mitochondrial membrane to continue cardiolipin synthesis. Fourth, magnesium-dependent phosphatidate cytidylyltransferase catalyzes the conversion of PA into CDP-diacylglycerol. Fifth, CDP-diacylglycerol--glycerol-3-phosphate 3-phosphatidyltransferase synthesizes phosphatidylglycerophosphate (PGP). Sixth, phosphatidylglycerophosphatase and protein-tyrosine phosphatase dephosphorylates PGP to form phosphatidylglycerol (PG). Last, cardiolipin synthase catalyzes the synthesis of cardiolipin by transferring a phosphatidyl group from a second CDP-diacylglycerol to PG. It requires a divalent metal cation cofactor.

## Proteins
Glycerol-3-phosphate dehydrogenase [NAD(+)], cytoplasmic (GPD1, Q5EA88); Phosphatidate cytidylyltransferase 2 (CDS2, A0JNC1); Dihydroxyacetone phosphate acyltransferase (GNPAT, A4IF87); CDP-diacylglycerol--glycerol-3-phosphate 3-phosphatidyltransferase, mitochondrial (PGS1, Q2KJ28); CRLS1 protein (CRLS1, A5PJS7); Protein tyrosine phosphatase, mitochondrial 1 (PTPMT1, Q2NKZ7); 1-acyl-sn-glycerol-3-phosphate acyltransferase delta (AGPAT4, Q5E9R2)

## Metabolites
CDP-DG(16:0/18:1(11Z)); CDP-DG(16:1(9Z)/18:1(11Z)); CL(16:0/18:1(11Z)/16:1(9Z)/18:1(11Z)); Coenzyme A; Cytidine monophosphate; Cytidine triphosphate; Dihydroxyacetone phosphate; Glycerol 3-phosphate; Hydrogen Ion; LPA(16:0/0:0); NAD; NADH; PA(16:0/18:1(11Z)); PG(16:0/18:1(11Z)); PGP(16:0/18:1(11Z)); Palmityl-CoA; Phosphate; Pyrophosphate; Water; cis-Vaccenoyl-CoA

## Reactions
1. NADH + Dihydroxyacetone phosphate + Hydrogen Ion => NAD + Glycerol 3-phosphate; catalyst: Glycerol-3-phosphate dehydrogenase [NAD(+)], cytoplasmic (GPD1)
2. Palmityl-CoA + Glycerol 3-phosphate => Coenzyme A + LPA(16:0/0:0); catalyst: Dihydroxyacetone phosphate acyltransferase (GNPAT)
3. LPA(16:0/0:0) + cis-Vaccenoyl-CoA => Coenzyme A + PA(16:0/18:1(11Z)); catalyst: 1-acyl-sn-glycerol-3-phosphate acyltransferase delta (AGPAT4)
4. Transport: PA(16:0/18:1(11Z)) [Mitochondrial Outer Membrane] => PA(16:0/18:1(11Z)) [Mitochondrial Inner Membrane]
5. Cytidine triphosphate + PA(16:0/18:1(11Z)) => CDP-DG(16:0/18:1(11Z)) + Pyrophosphate; catalyst: Phosphatidate cytidylyltransferase 2 (CDS2); EC 2.7.7.41
6. CDP-DG(16:0/18:1(11Z)) + Glycerol 3-phosphate => Cytidine monophosphate + PGP(16:0/18:1(11Z)); catalyst: CDP-diacylglycerol--glycerol-3-phosphate 3-phosphatidyltransferase, mitochondrial (PGS1); EC 2.7.8.5
7. Water + PGP(16:0/18:1(11Z)) => PG(16:0/18:1(11Z)) + Phosphate; catalyst: Protein tyrosine phosphatase, mitochondrial 1 (PTPMT1)
8. CDP-DG(16:1(9Z)/18:1(11Z)) + PG(16:0/18:1(11Z)) => Cytidine monophosphate + CL(16:0/18:1(11Z)/16:1(9Z)/18:1(11Z)); catalyst: CRLS1 protein (CRLS1)

## Linked pathways
Glycolysis via Dihydroxyacetone phosphate

## References
PMID 22409430, PMID 16305752, PMID 19393038